Pathway: Pertussis - Janthinobacterium sp. Marseille
KEGG pathway mms05133
Organism: Janthinobacterium sp. Marseille (Prokaryotes > Bacteria > Betaproteobacteria > Janthinobacterium)
Derived from the reference map by orthology, which does not show that the pathway is active here.
Only part of this genome's gene assignments is listed here.
Class: Human Diseases > Infectious disease: bacterial

Pertussis, also known as whooping cough, is an acute respiratory infectious disease caused by a bacteria called Bordetella Pertussis. The characteristic symptoms are paroxysmal cough, inspiratory wheezing and post-tussive vomiting. Following the inhalation of respiratory secretions from an infected individual, bacteria enter the upper respiratory tract and adhere to epithelial cells. Several adhesion factors have been implicated: the filamentous hemagglutinin (FHA), fimbriae, and pertactin (Prn). Pertussis toxin (Ptx) and adenylate cyclase toxin (ACT) have been identified so far as major protein toxins of B. pertussis. PTX is a hexameric AB5-type exotoxin. Catalytic A subunit catalyzes the ADP-ribosylation of the Gi subunits of the heterotrimeric G protein, then inhibits multiple downstream pathways. ACT is able to penetrate the cytoplasmic membrane of host cells and becomes activated through the cleavage and the binding of calmodulin (CaM). Activated ACT converts ATP to cyclic AMP and subverts cellular signaling pathways.

Genes:
* tolC6 (mma_2934): outer membrane protein, tolC-like [K12340]
